Lactobacillus paracasei subsp. paracasei Lpp223 (Tjmoutinho/Lactobacillus): Fructose and mannose metabolism
Organism: Lacticaseibacillus paracasei subsp. paracasei Lpp223
8 reactions and 12 genes.
The model file names no subsystems; reactions are grouped by the subsystem or pathway that their identifiers have in BiGG, VMH, KEGG or MetaCyc, so a group may be only a fragment of its pathway.

- NADPH + H+ + L-Sorbose 1P ⇌ NADP + Sorbitol 6-phosphate in the cytosol. rxn02313 (EC 1.1.1.-), encoded by 1256224_._3_._peg_._942.
- NAD + Sorbitol 6-phosphate ⇌ NADH + H+ + D-fructose-6-phosphate in the cytosol. D-sorbitol-6-phosphate:NAD 2-oxidoreductase (EC 1.1.1.140), encoded by 1256224_._3_._peg_._953 or 1256224_._3_._peg_._953.
- ATP + L-Fucose ⇌ ADP + H+ + L-Fucose 1-phosphate in the cytosol. ATP:6-deoxy-L-galactose 1-phosphotransferase (EC 2.7.1.52), encoded by 1256224_._3_._peg_._2623.
- ATP + D-Fructose ⇌ ADP + H+ + D-fructose-1-phosphate in the cytosol. ATP:D-fructose 1-phosphotransferase (EC 2.7.1.3), encoded by 1256224_._3_._peg_._1116.
- ATP + D-fructose-1-phosphate ⇌ ADP + H+ + D-fructose-1,6-bisphosphate in the cytosol. ATP:D-fructose-1-phosphate 6-phosphotransferase (EC 2.7.1.56), encoded by ((1256224_._3_._peg_._1289 or 1256224_._3_._peg_._2411) and 1256224_._3_._peg_._2623) or 1256224_._3_._peg_._2399.
- D-fructose-1-phosphate ⇌ Glycerone-phosphate + D-Glyceraldehyde in the cytosol. D-Fructose 1-phosphate D-glyceraldehyde-3-phosphate-lyase (EC 4.1.2.13), encoded by 1256224_._3_._peg_._2882 or 1256224_._3_._peg_._864.
- L-Rhamnulose 1-phosphate ⇌ Glycerone-phosphate + L-Lactaldehyde in the cytosol. L-Rhamnulose-1-phosphate lactaldehyde-lyase (EC 4.1.2.19), encoded by 1256224_._3_._peg_._2938 or 1256224_._3_._peg_._740.
- D-mannose-6-phosphate ⇌ D-Mannose1-phosphate in the cytosol. D-Mannose 6-phosphate 1,6-phosphomutase (EC 5.4.2.8), encoded by 1256224_._3_._peg_._2154.